Cationic antimicrobial peptide (CAMP) resistance - Porphyrobacter sp. HT-58-2
KEGG pathway phz01503
Organism: Porphyrobacter sp. HT-58-2 (Prokaryotes > Bacteria > Alphaproteobacteria > Porphyrobacter)
The steps and any description are KEGG's general ones. This genome's genes are matched to them by orthology.
Class: Human Diseases > Drug resistance: antimicrobial

Cationic antimicrobial peptides (CAMPs) play an important role in host defense against microbial infection and are key components of the innate immune response. These are found among all classes of life ranging from prokaryotes to humans. In addition to the natural peptides, thousands of synthetic variants have been produced. CAMPs weaken the integrity of the bacterial inner and outer membranes and subsequently kill bacterial cells. On the other hand, bacteria have developed a number of mechanisms against CAMPs. These resistance mechanisms include decreased affinity to CAMPs by substitution of anionic cell surface constituents with cationic molecules; biosynthesis and crosslinking of cell envelope components; external trapping mechanisms that bind or neutralize the CAMPs by direct secretion of proteins, or the release of CAMPs binding molecules from the host cell surface; membrane efflux pumps; and production of peptidases.

## Interactions and regulation (reference wiring, genes placed by orthology)
* Key: -> activation, -| inhibition, => induced expression, =| repressed expression, --- binding, -+- dissociation, ..> indirect effect, -/- lost interaction, ... state change.
* CHX26_02085 [acrA] --- CHX26_02080 [acrB]
* the complex of CHX26_02085 [acrA] + CHX26_02080 [acrB] --- CHX26_02490 [tolC]

## Genes
* CHX26_11505: N-acetylmuramoyl-L-alanine amidase [K01448; EC 3.5.1.28]
* CHX26_04045: protease [K04771; EC 3.4.21.107]
* CHX26_13370: protease [K04771; EC 3.4.21.107]
* CHX26_02085: efflux transporter periplasmic adaptor subunit [K03585]
* CHX26_02080: transporter [K18138]
* CHX26_02490: hypothetical protein [K12340]
